L.1528 (cdanielmachado/yeast_36_strains): Glycerophospholipid metabolism
Organism: Saccharomyces cerevisiae S288C
6 reactions and 6 genes.
The model file names no subsystems; reactions are grouped by the subsystem or pathway that their identifiers have in BiGG, VMH, KEGG or MetaCyc, so a group may be only a fragment of its pathway.

reaction | equation | compartment | EC | gene rule | PMID
ETHAK: Ethanolamine kinase | ATP + Ethanolamine => ADP + Ethanolamine phosphate + H+ | cytosol | 2.7.1.82 | EKI1 [YDR147W] | -
PETHCT: Phosphoethanolamine cytidyltransferase | CTP + Ethanolamine phosphate + H+ => CDPethanolamine + Diphosphate | cytosol | 2.7.7.14 | ECT1 [YGR007W] | -
G3PD1ir: Glycerol 3 phosphate dehydrogenase  NAD | Dihydroxyacetone phosphate + H+ + Nicotinamide adenine dinucleotide - reduced => Glycerol 3-phosphate + Nicotinamide adenine dinucleotide | cytosol | 1.1.1.8, 1.1.1.94 | GPD1 [YDL022W] | -
GPDDA1: Glycerophosphodiester phosphodiesterase (Glycerophosphocholine) | Sn-Glycero-3-phosphocholine + H2O => Choline + Glycerol 3-phosphate + H+ | cytosol | 3.1.4.2, 3.1.4.46 | GDE1 [YPL110C] | -
CHOLK: Choline kinase | ATP + Choline => ADP + Choline phosphate + H+ | cytosol | 2.7.1.32 | CKI1 [YLR133W] | -
CHLPCTD: Choline phosphate cytididyltransferase | Choline phosphate + CTP + H+ => CDPcholine + Diphosphate | cytosol | 2.7.7.15 | PCT1 [YGR202C] | -